AGORA2 Streptococcus mutans TCI 173: Plant polysaccharide degradation
Organism: Streptococcus mutans TCI 173
11 reactions and 5 genes.

1. UDP-apiose:apigenin 7-O-beta-D-glucoside 2-O-beta-D-apiofuranosyltransferase
   Apigenin 7-O-beta-D-glucoside + UDP-apiose <=> Apigenin 7-O-[beta-D-apiosyl-(1->2)-beta-D-glucoside] + H+ + UDP  (cytosol)
   Genes: K97_RS0101255

2. Digalacturonate hydrolase
   Digalacturonate + H2O <=> 2 D-Galacturonate  (cytosol)
   Genes: K97_RS0103925

3. Inulin degradation by beta-2->1-fructanase
   29 H2O + Chicory inulin => 29 D-Fructose + D-glucose  (cytosol)

4. Beta-2-1 fructan degradation, extracellular, EC 3.2.1.65
   2 H2O + Kestose (2 fru, 1 glc inulin-type fructo-oligosaccharide) => 2 D-Fructose + D-glucose  (extracellular space)

5. Beta-2-1 fructan degradation, extracellular, EC 3.2.1.65
   4 H2O + Kestopentaose (4 fru, 1 glc inulin-type fructo-oligosaccharide) => 4 D-Fructose + D-glucose  (extracellular space)

6. Beta-2-1 fructan degradation, extracellular, EC 3.2.1.65
   3 H2O + Kestotetraose (3 fru, 1 glc inulin-type fructo-oligosaccharide) => 3 D-Fructose + D-glucose  (extracellular space)

7. a-galactosidase (stachyose), EC 3.2.1.22
   H2O + Stachyose <=> D-Galactose + Raffinose  (cytosol)
   Genes: WP_002267859.1 or K97_RS0103895

8. Raffinose galactohydrolase, EC 3.2.1.22
   H2O + Raffinose => D-Galactose + Sucrose  (cytosol)
   Genes: WP_002267859.1 or K97_RS0103895

9. sucrose hydrolyzing enzyme, EC 3.2.1.26
   H2O + Sucrose => D-Fructose + D-glucose  (cytosol)

10. raffinose hydrolyzing enzyme, EC 3.2.1.26
   H2O + Raffinose => D-Fructose + Melibiose  (cytosol)
   Genes: K97_RS0100340

11. a-galactosidase (melibiose), EC 3.2.1.22
   H2O + Melibiose => D-Galactose + D-glucose  (cytosol)
   Genes: K97_RS0103895 or WP_002267859.1

Genes: K97_RS0101255, K97_RS0103925, K97_RS0103895, WP_002267859.1, K97_RS0100340